272947.5 (emmamglass/PATHGENN): Nicotinate and nicotinamide metabolism
Organism: Rickettsia prowazekii str. Madrid E
5 reactions and 6 genes.
The model file names no subsystems; reactions are grouped by the subsystem or pathway that their identifiers have in BiGG, VMH, KEGG or MetaCyc, so a group may be only a fragment of its pathway.
The model names genes by KEGG entries, such as rpr:RP862. These are probably homologs, not this organism's own genes.

- NAD + NADPH <-> NADH + NADP in the cytosol. Nad(P)(+) Transhydrogenase (B-Specific) (EC 1.6.1.1, 1.6.1.2, 1.6.1.3), encoded by rpr:RP862 or rpn:H374_820 or rpr:RP863.
- Nicotinamide ribonucleotide + ATP <-> NAD + PPi in the cytosol. Atp:Nicotinamide-Nucleotide Adenylyltransferase, Nucleus (EC 2.7.7.1, 2.7.7.18), encoded by bex:A11Q_2530.
- Nicotinate ribonucleotide + ATP -> Deamido-NAD + PPi in the cytosol. Atp:Nicotinamide-Nucleotide Adenylyltransferase, Nucleus (EC 2.7.7.1, 2.7.7.18), encoded by bex:A11Q_2530.
- Glycerone-phosphate + Iminoaspartate -> Quinolinate + 2 H2O + Phosphate + H+ in the cytosol. Quinolinate Synthase (EC 2.5.1.72), encoded by saga:M5M_19155.
- ATP + NAD <-> NADP + ADP + H+ in the cytosol. Rxnbwi-19.X (EC 2.7.1.23), encoded by rpr:RP440.

Genes: rpr:RP862, rpn:H374_820, rpr:RP863, bex:A11Q_2530, saga:M5M_19155, rpr:RP440